One subsystem of AGORA2 Streptococcus pneumoniae GA40183, a genome-scale metabolic model of Streptococcus pneumoniae GA40183, version 2.01: 7 reactions and 2 genes.

1. Ferrochelatase, Cytosol
   Fe2+ + Protoporphyrin => 2 H+ + Protoheme  (cytosol)
   Genes: CN55_RS07375
   MetaNetX MNXR70157

2. glutamate-1-semialdehyde aminotransferase, EC 5.4.3.8
   L-Glutamate 1-semialdehyde <=> 5-Amino-4-oxopentanoate  (cytosol)
   MetaNetX MNXR2422

3. Porphobilinogen Synthase, EC 4.2.1.24
   2 5-Amino-4-oxopentanoate => 2 H2O + H+ + Porphobilinogen  (cytosol)
   Rhea 24067; KEGG R00036; MetaNetX MNXR103095

4. Hydroxymethylbilane Synthase, EC 2.5.1.61, 4.3.1.8
   H2O + 4 Porphobilinogen => Hydroxymethylbilane + 4 Ammonium  (cytosol)
   Rhea 13188; KEGG R00084; MetaNetX MNXR100658

5. Uroporphyrinogen-Iii Synthase, EC 4.2.1.75
   Hydroxymethylbilane => H2O + Uroporphyrinogen III  (cytosol)
   KEGG R03165; MetaNetX MNXR105139

6. Uroporphyrinogen Decarboxylase (Uroporphyrinogen Iii), EC 4.1.1.37
   4 H+ + Uroporphyrinogen III => 4 CO2 + Coproporphyrinogen III  (cytosol)
   KEGG R03197; MetaNetX MNXR105140

7. Coproporphyrinogen Oxidase (O2 Required), EC 1.3.3.3
   Coproporphyrinogen III + 2 H+ + O2 => 2 CO2 + 2 H2O + Protoporphyrinogen IX  (cytosol)
   Genes: CN55_RS11940
   Rhea 18260; KEGG R03220; MetaNetX MNXR96880

Subsystem: Heme synthesis